irreversible_cochliobolus_maize_leaf_community (niazchebuet/mazie_CH): Reactions with no subsystem (part 173 of 174)
Organism: an organism or community that the file does not name
3767 reactions and 3447 genes.

3651. ATP protamine O-phosphotransferase (rev) (R03632[d]_REV)
   O-Phosphoprotamine + ADP -> Protamine + ATP  (d)
   Genes: GRMZM2G164160 or GRMZM2G160428 or GRMZM2G164160 or GRMZM2G104658 or GRMZM2G164160 or GRMZM2G172132 or GRMZM2G164160 or GRMZM2G052142 or GRMZM2G164160 or GRMZM2G080041 or GRMZM2G164160 or GRMZM2G058305 or GRMZM2G164160 or GRMZM2G025387 or GRMZM2G164160 or GRMZM2G041314 or GRMZM2G164160 or AC233871.1_FG003 or GRMZM2G164160 or GRMZM2G047479 or GRMZM2G164160 or AC210013.4_FG014 or GRMZM2G164160 or GRMZM2G145740 or GRMZM2G164160 or GRMZM2G006404 or GRMZM2G164160 or GRMZM2G099425 or GRMZM2G164160 or GRMZM2G016660 or GRMZM2G164160 or AC205122.4_FG004 or GRMZM2G164160 or GRMZM2G141903 or GRMZM2G164160 or GRMZM2G456059 or GRMZM2G164160 or GRMZM2G137468 or GRMZM2G164160 or GRMZM2G091338 or GRMZM2G164160 or GRMZM2G140095 or GRMZM2G164160 or GRMZM2G062524 or GRMZM2G164160 or GRMZM2G132116 or GRMZM2G164160 or GRMZM2G097821 or GRMZM2G164160 or GRMZM2G009913 or GRMZM2G164160 or GRMZM2G472991 or GRMZM2G164160 or GRMZM2G038309 or GRMZM2G164160 or GRMZM2G020915 or GRMZM2G160428 or GRMZM2G104658 or GRMZM2G160428 or GRMZM2G172132 or GRMZM2G160428 or GRMZM2G052142 or GRMZM2G160428 or GRMZM2G080041 or GRMZM2G160428 or GRMZM2G058305 or GRMZM2G160428 or GRMZM2G025387 or GRMZM2G160428 or GRMZM2G041314 or GRMZM2G160428 or AC233871.1_FG003 or GRMZM2G160428 or GRMZM2G047479 or GRMZM2G160428 or AC210013.4_FG014 or GRMZM2G160428 or GRMZM2G145740 or GRMZM2G160428 or GRMZM2G006404 or GRMZM2G160428 or GRMZM2G099425 or GRMZM2G160428 or GRMZM2G016660 or GRMZM2G160428 or AC205122.4_FG004 or GRMZM2G160428 or GRMZM2G141903 or GRMZM2G160428 or GRMZM2G456059 or GRMZM2G160428 or GRMZM2G137468 or GRMZM2G160428 or GRMZM2G091338 or GRMZM2G160428 or GRMZM2G140095 or GRMZM2G160428 or GRMZM2G062524 or GRMZM2G160428 or GRMZM2G132116 or GRMZM2G160428 or GRMZM2G097821 or GRMZM2G160428 or GRMZM2G009913 or GRMZM2G160428 or GRMZM2G472991 or GRMZM2G160428 or GRMZM2G038309 or GRMZM2G160428 or GRMZM2G020915 or GRMZM2G104658 or GRMZM2G172132 or GRMZM2G104658 or GRMZM2G052142 or GRMZM2G104658 or GRMZM2G080041 or GRMZM2G104658 or GRMZM2G058305 or GRMZM2G104658 or GRMZM2G025387 or GRMZM2G104658 or GRMZM2G041314 or GRMZM2G104658 or AC233871.1_FG003 or GRMZM2G104658 or GRMZM2G047479 or GRMZM2G104658 or AC210013.4_FG014 or GRMZM2G104658 or GRMZM2G145740 or GRMZM2G104658 or GRMZM2G006404 or GRMZM2G104658 or GRMZM2G099425 or GRMZM2G104658 or GRMZM2G016660 or GRMZM2G104658 or AC205122.4_FG004 or GRMZM2G104658 or GRMZM2G141903 or GRMZM2G104658 or GRMZM2G456059 or GRMZM2G104658 or GRMZM2G137468 or GRMZM2G104658 or GRMZM2G091338 or GRMZM2G104658 or GRMZM2G140095 or GRMZM2G104658 or GRMZM2G062524 or GRMZM2G104658 or GRMZM2G132116 or GRMZM2G104658 or GRMZM2G097821 or GRMZM2G104658 or GRMZM2G009913 or GRMZM2G104658 or GRMZM2G472991 or GRMZM2G104658 or GRMZM2G038309 or GRMZM2G104658 or GRMZM2G020915 or GRMZM2G172132 or GRMZM2G052142 or GRMZM2G172132 or GRMZM2G080041 or GRMZM2G172132 or GRMZM2G058305 or GRMZM2G172132 or GRMZM2G025387 or GRMZM2G172132 or GRMZM2G041314 or GRMZM2G172132 or AC233871.1_FG003 or GRMZM2G172132 or GRMZM2G047479 or GRMZM2G172132 or AC210013.4_FG014 or GRMZM2G172132 or GRMZM2G145740 or GRMZM2G172132 or GRMZM2G006404 or GRMZM2G172132 or GRMZM2G099425 or GRMZM2G172132 or GRMZM2G016660 or GRMZM2G172132 or AC205122.4_FG004 or GRMZM2G172132 or GRMZM2G141903 or GRMZM2G172132 or GRMZM2G456059 or GRMZM2G172132 or GRMZM2G137468 or GRMZM2G172132 or GRMZM2G091338 or GRMZM2G172132 or GRMZM2G140095 or GRMZM2G172132 or GRMZM2G062524 or GRMZM2G172132 or GRMZM2G132116 or GRMZM2G172132 or GRMZM2G097821 or GRMZM2G172132 or GRMZM2G009913 or GRMZM2G172132 or GRMZM2G472991 or GRMZM2G172132 or GRMZM2G038309 or GRMZM2G172132 or GRMZM2G020915 or GRMZM2G052142 or GRMZM2G080041 or GRMZM2G052142 or GRMZM2G058305 or GRMZM2G052142 or GRMZM2G025387 or GRMZM2G052142 or GRMZM2G041314 or GRMZM2G052142 or AC233871.1_FG003 or GRMZM2G052142 or GRMZM2G047479 or GRMZM2G052142 or AC210013.4_FG014 or GRMZM2G052142 or GRMZM2G145740 or GRMZM2G052142 or GRMZM2G006404 or GRMZM2G052142 or GRMZM2G099425 or GRMZM2G052142 or GRMZM2G016660 or GRMZM2G052142 or AC205122.4_FG004 or GRMZM2G052142 or GRMZM2G141903 or GRMZM2G052142 or GRMZM2G456059 or GRMZM2G052142 or GRMZM2G137468 or GRMZM2G052142 or GRMZM2G091338 or GRMZM2G052142 or GRMZM2G140095 or GRMZM2G052142 or GRMZM2G062524 or GRMZM2G052142 or GRMZM2G132116 or GRMZM2G052142 or GRMZM2G097821 or GRMZM2G052142 or GRMZM2G009913 or GRMZM2G052142 or GRMZM2G472991 or GRMZM2G052142 or GRMZM2G038309 or GRMZM2G052142 or GRMZM2G020915 or GRMZM2G080041 or GRMZM2G058305 or GRMZM2G080041 or GRMZM2G025387 or GRMZM2G080041 or GRMZM2G041314 or GRMZM2G080041 or AC233871.1_FG003 or GRMZM2G080041 or GRMZM2G047479 or GRMZM2G080041 or AC210013.4_FG014 or GRMZM2G080041 or GRMZM2G145740 or GRMZM2G080041 or GRMZM2G006404 or GRMZM2G080041 or GRMZM2G099425 or GRMZM2G080041 or GRMZM2G016660 or GRMZM2G080041 or AC205122.4_FG004 or GRMZM2G080041 or GRMZM2G141903 or GRMZM2G080041 or GRMZM2G456059 or GRMZM2G080041 or GRMZM2G137468 or GRMZM2G080041 or GRMZM2G091338 or GRMZM2G080041 or GRMZM2G140095 or GRMZM2G080041 or GRMZM2G062524 or GRMZM2G080041 or GRMZM2G132116 or GRMZM2G080041 or GRMZM2G097821 or GRMZM2G080041 or GRMZM2G009913 or GRMZM2G080041 or GRMZM2G472991 or GRMZM2G080041 or GRMZM2G038309 or GRMZM2G080041 or GRMZM2G020915 or GRMZM2G058305 or GRMZM2G025387 or GRMZM2G058305 or GRMZM2G041314 or GRMZM2G058305 or AC233871.1_FG003 or GRMZM2G058305 or GRMZM2G047479 or GRMZM2G058305 or AC210013.4_FG014 or GRMZM2G058305 or GRMZM2G145740 or GRMZM2G058305 or GRMZM2G006404 or GRMZM2G058305 or GRMZM2G099425 or GRMZM2G058305 or GRMZM2G016660 or GRMZM2G058305 or AC205122.4_FG004 or GRMZM2G058305 or GRMZM2G141903 or GRMZM2G058305 or GRMZM2G456059 or GRMZM2G058305 or GRMZM2G137468 or GRMZM2G058305 or GRMZM2G091338 or GRMZM2G058305 or GRMZM2G140095 or GRMZM2G058305 or GRMZM2G062524 or GRMZM2G058305 or GRMZM2G132116 or GRMZM2G058305 or GRMZM2G097821 or GRMZM2G058305 or GRMZM2G009913 or GRMZM2G058305 or GRMZM2G472991 or GRMZM2G058305 or GRMZM2G038309 or GRMZM2G058305 or GRMZM2G020915 or GRMZM2G025387 or GRMZM2G041314 or GRMZM2G025387 or AC233871.1_FG003 or GRMZM2G025387 or GRMZM2G047479 or GRMZM2G025387 or AC210013.4_FG014 or GRMZM2G025387 or GRMZM2G145740 or GRMZM2G025387 or GRMZM2G006404 or GRMZM2G025387 or GRMZM2G099425 or GRMZM2G025387 or GRMZM2G016660 or GRMZM2G025387 or AC205122.4_FG004 or GRMZM2G025387 or GRMZM2G141903 or GRMZM2G025387 or GRMZM2G456059 or GRMZM2G025387 or GRMZM2G137468 or GRMZM2G025387 or GRMZM2G091338 or GRMZM2G025387 or GRMZM2G140095 or GRMZM2G025387 or GRMZM2G062524 or GRMZM2G025387 or GRMZM2G132116 or GRMZM2G025387 or GRMZM2G097821 or GRMZM2G025387 or GRMZM2G009913 or GRMZM2G025387 or GRMZM2G472991 or GRMZM2G025387 or GRMZM2G038309 or GRMZM2G025387 or GRMZM2G020915 or GRMZM2G041314 or AC233871.1_FG003 or GRMZM2G041314 or GRMZM2G047479 or GRMZM2G041314 or AC210013.4_FG014 or GRMZM2G041314 or GRMZM2G145740 or GRMZM2G041314 or GRMZM2G006404 or GRMZM2G041314 or GRMZM2G099425 or GRMZM2G041314 or GRMZM2G016660 or GRMZM2G041314 or AC205122.4_FG004 or GRMZM2G041314 or GRMZM2G141903 or GRMZM2G041314 or GRMZM2G456059 or GRMZM2G041314 or GRMZM2G137468 or GRMZM2G041314 or GRMZM2G091338 or GRMZM2G041314 or GRMZM2G140095 or GRMZM2G041314 or GRMZM2G062524 or GRMZM2G041314 or GRMZM2G132116 or GRMZM2G041314 or GRMZM2G097821 or GRMZM2G041314 or GRMZM2G009913 or GRMZM2G041314 or GRMZM2G472991 or GRMZM2G041314 or GRMZM2G038309 or GRMZM2G041314 or GRMZM2G020915 or AC233871.1_FG003 or GRMZM2G047479 or AC233871.1_FG003 or AC210013.4_FG014 or AC233871.1_FG003 or GRMZM2G145740 or AC233871.1_FG003 or GRMZM2G006404 or AC233871.1_FG003 or GRMZM2G099425 or AC233871.1_FG003 or GRMZM2G016660 or AC233871.1_FG003 or AC205122.4_FG004 or AC233871.1_FG003 or GRMZM2G141903 or AC233871.1_FG003 or GRMZM2G456059 or AC233871.1_FG003 or GRMZM2G137468 or AC233871.1_FG003 or GRMZM2G091338 or AC233871.1_FG003 or GRMZM2G140095 or AC233871.1_FG003 or GRMZM2G062524 or AC233871.1_FG003 or GRMZM2G132116 or AC233871.1_FG003 or GRMZM2G097821 or AC233871.1_FG003 or GRMZM2G009913 or AC233871.1_FG003 or GRMZM2G472991 or AC233871.1_FG003 or GRMZM2G038309 or AC233871.1_FG003 or GRMZM2G020915 or GRMZM2G047479 or AC210013.4_FG014 or GRMZM2G047479 or GRMZM2G145740 or GRMZM2G047479 or GRMZM2G006404 or GRMZM2G047479 or GRMZM2G099425 or GRMZM2G047479 or GRMZM2G016660 or GRMZM2G047479 or AC205122.4_FG004 or GRMZM2G047479 or GRMZM2G141903 or GRMZM2G047479 or GRMZM2G456059 or GRMZM2G047479 or GRMZM2G137468 or GRMZM2G047479 or GRMZM2G091338 or GRMZM2G047479 or GRMZM2G140095 or GRMZM2G047479 or GRMZM2G062524 or GRMZM2G047479 or GRMZM2G132116 or GRMZM2G047479 or GRMZM2G097821 or GRMZM2G047479 or GRMZM2G009913 or GRMZM2G047479 or GRMZM2G472991 or GRMZM2G047479 or GRMZM2G038309 or GRMZM2G047479 or GRMZM2G020915 or AC210013.4_FG014 or GRMZM2G145740 or AC210013.4_FG014 or GRMZM2G006404 or AC210013.4_FG014 or GRMZM2G099425 or AC210013.4_FG014 or GRMZM2G016660 or AC210013.4_FG014 or AC205122.4_FG004 or AC210013.4_FG014 or GRMZM2G141903 or AC210013.4_FG014 or GRMZM2G456059 or AC210013.4_FG014 or GRMZM2G137468 or AC210013.4_FG014 or GRMZM2G091338 or AC210013.4_FG014 or GRMZM2G140095 or AC210013.4_FG014 or GRMZM2G062524 or AC210013.4_FG014 or GRMZM2G132116 or AC210013.4_FG014 or GRMZM2G097821 or AC210013.4_FG014 or GRMZM2G009913 or AC210013.4_FG014 or GRMZM2G472991 or AC210013.4_FG014 or GRMZM2G038309 or AC210013.4_FG014 or GRMZM2G020915 or GRMZM2G145740 or GRMZM2G006404 or GRMZM2G145740 or GRMZM2G099425 or GRMZM2G145740 or GRMZM2G016660 or GRMZM2G145740 or AC205122.4_FG004 or GRMZM2G145740 or GRMZM2G141903 or GRMZM2G145740 or GRMZM2G456059 or GRMZM2G145740 or GRMZM2G137468 or GRMZM2G145740 or GRMZM2G091338 or GRMZM2G145740 or GRMZM2G140095 or GRMZM2G145740 or GRMZM2G062524 or GRMZM2G145740 or GRMZM2G132116 or GRMZM2G145740 or GRMZM2G097821 or GRMZM2G145740 or GRMZM2G009913 or GRMZM2G145740 or GRMZM2G472991 or GRMZM2G145740 or GRMZM2G038309 or GRMZM2G145740 or GRMZM2G020915 or GRMZM2G006404 or GRMZM2G099425 or GRMZM2G006404 or GRMZM2G016660 or GRMZM2G006404 or AC205122.4_FG004 or GRMZM2G006404 or GRMZM2G141903 or GRMZM2G006404 or GRMZM2G456059 or GRMZM2G006404 or GRMZM2G137468 or GRMZM2G006404 or GRMZM2G091338 or GRMZM2G006404 or GRMZM2G140095 or GRMZM2G006404 or GRMZM2G062524 or GRMZM2G006404 or GRMZM2G132116 or GRMZM2G006404 or GRMZM2G097821 or GRMZM2G006404 or GRMZM2G009913 or GRMZM2G006404 or GRMZM2G472991 or GRMZM2G006404 or GRMZM2G038309 or GRMZM2G006404 or GRMZM2G020915 or GRMZM2G099425 or GRMZM2G016660 or GRMZM2G099425 or AC205122.4_FG004 or GRMZM2G099425 or GRMZM2G141903 or GRMZM2G099425 or GRMZM2G456059 or GRMZM2G099425 or GRMZM2G137468 or GRMZM2G099425 or GRMZM2G091338 or GRMZM2G099425 or GRMZM2G140095 or GRMZM2G099425 or GRMZM2G062524 or GRMZM2G099425 or GRMZM2G132116 or GRMZM2G099425 or GRMZM2G097821 or GRMZM2G099425 or GRMZM2G009913 or GRMZM2G099425 or GRMZM2G472991 or GRMZM2G099425 or GRMZM2G038309 or GRMZM2G099425 or GRMZM2G020915 or GRMZM2G016660 or AC205122.4_FG004 or GRMZM2G016660 or GRMZM2G141903 or GRMZM2G016660 or GRMZM2G456059 or GRMZM2G016660 or GRMZM2G137468 or GRMZM2G016660 or GRMZM2G091338 or GRMZM2G016660 or GRMZM2G140095 or GRMZM2G016660 or GRMZM2G062524 or GRMZM2G016660 or GRMZM2G132116 or GRMZM2G016660 or GRMZM2G097821 or GRMZM2G016660 or GRMZM2G009913 or GRMZM2G016660 or GRMZM2G472991 or GRMZM2G016660 or GRMZM2G038309 or GRMZM2G016660 or GRMZM2G020915 or AC205122.4_FG004 or GRMZM2G141903 or AC205122.4_FG004 or GRMZM2G456059 or AC205122.4_FG004 or GRMZM2G137468 or AC205122.4_FG004 or GRMZM2G091338 or AC205122.4_FG004 or GRMZM2G140095 or AC205122.4_FG004 or GRMZM2G062524 or AC205122.4_FG004 or GRMZM2G132116 or AC205122.4_FG004 or GRMZM2G097821 or AC205122.4_FG004 or GRMZM2G009913 or AC205122.4_FG004 or GRMZM2G472991 or AC205122.4_FG004 or GRMZM2G038309 or AC205122.4_FG004 or GRMZM2G020915 or GRMZM2G141903 or GRMZM2G456059 or GRMZM2G141903 or GRMZM2G137468 or GRMZM2G141903 or GRMZM2G091338 or GRMZM2G141903 or GRMZM2G140095 or GRMZM2G141903 or GRMZM2G062524 or GRMZM2G141903 or GRMZM2G132116 or GRMZM2G141903 or GRMZM2G097821 or GRMZM2G141903 or GRMZM2G009913 or GRMZM2G141903 or GRMZM2G472991 or GRMZM2G141903 or GRMZM2G038309 or GRMZM2G141903 or GRMZM2G020915 or GRMZM2G456059 or GRMZM2G137468 or GRMZM2G456059 or GRMZM2G091338 or GRMZM2G456059 or GRMZM2G140095 or GRMZM2G456059 or GRMZM2G062524 or GRMZM2G456059 or GRMZM2G132116 or GRMZM2G456059 or GRMZM2G097821 or GRMZM2G456059 or GRMZM2G009913 or GRMZM2G456059 or GRMZM2G472991 or GRMZM2G456059 or GRMZM2G038309 or GRMZM2G456059 or GRMZM2G020915 or GRMZM2G137468 or GRMZM2G091338 or GRMZM2G137468 or GRMZM2G140095 or GRMZM2G137468 or GRMZM2G062524 or GRMZM2G137468 or GRMZM2G132116 or GRMZM2G137468 or GRMZM2G097821 or GRMZM2G137468 or GRMZM2G009913 or GRMZM2G137468 or GRMZM2G472991 or GRMZM2G137468 or GRMZM2G038309 or GRMZM2G137468 or GRMZM2G020915 or GRMZM2G091338 or GRMZM2G140095 or GRMZM2G091338 or GRMZM2G062524 or GRMZM2G091338 or GRMZM2G132116 or GRMZM2G091338 or GRMZM2G097821 or GRMZM2G091338 or GRMZM2G009913 or GRMZM2G091338 or GRMZM2G472991 or GRMZM2G091338 or GRMZM2G038309 or GRMZM2G091338 or GRMZM2G020915 or GRMZM2G140095 or GRMZM2G062524 or GRMZM2G140095 or GRMZM2G132116 or GRMZM2G140095 or GRMZM2G097821 or GRMZM2G140095 or GRMZM2G009913 or GRMZM2G140095 or GRMZM2G472991 or GRMZM2G140095 or GRMZM2G038309 or GRMZM2G140095 or GRMZM2G020915 or GRMZM2G062524 or GRMZM2G132116 or GRMZM2G062524 or GRMZM2G097821 or GRMZM2G062524 or GRMZM2G009913 or GRMZM2G062524 or GRMZM2G472991 or GRMZM2G062524 or GRMZM2G038309 or GRMZM2G062524 or GRMZM2G020915 or GRMZM2G132116 or GRMZM2G097821 or GRMZM2G132116 or GRMZM2G009913 or GRMZM2G132116 or GRMZM2G472991 or GRMZM2G132116 or GRMZM2G038309 or GRMZM2G132116 or GRMZM2G020915 or GRMZM2G097821 or GRMZM2G009913 or GRMZM2G097821 or GRMZM2G472991 or GRMZM2G097821 or GRMZM2G038309 or GRMZM2G097821 or GRMZM2G020915 or GRMZM2G009913 or GRMZM2G472991 or GRMZM2G009913 or GRMZM2G038309 or GRMZM2G009913 or GRMZM2G020915 or GRMZM2G472991 or GRMZM2G038309 or GRMZM2G472991 or GRMZM2G020915 or GRMZM2G038309 or GRMZM2G020915

3652. ATP tau-protein O-phosphotransferase (fwd) (R03744[c]_FWD)
   Tau-Protein + ATP -> O-Phospho-Tau-Protein + ADP  (cytosol)
   Genes: GRMZM2G043350

3653. ATP tau-protein O-phosphotransferase (rev) (R03744[c]_REV)
   O-Phospho-Tau-Protein + ADP -> Tau-Protein + ATP  (cytosol)
   Genes: GRMZM2G043350

3654. ATP tau-protein O-phosphotransferase (fwd) (R03744[d]_FWD)
   Tau-Protein + ATP -> O-Phospho-Tau-Protein + ADP  (d)
   Genes: GRMZM2G043350

3655. ATP tau-protein O-phosphotransferase (rev) (R03744[d]_REV)
   O-Phospho-Tau-Protein + ADP -> Tau-Protein + ATP  (d)
   Genes: GRMZM2G043350

3656. ATP 5'-dephosphopolynucleotide 5'-phosphotransferase (fwd) (R03840[c]_FWD)
   5'-Dephospho-DNA + ATP -> 5'-Phospho-DNA + ADP  (cytosol)
   Genes: GRMZM2G111510

3657. ATP 5'-dephosphopolynucleotide 5'-phosphotransferase (rev) (R03840[c]_REV)
   5'-Phospho-DNA + ADP -> 5'-Dephospho-DNA + ATP  (cytosol)
   Genes: GRMZM2G111510

3658. ATP 5'-dephosphopolynucleotide 5'-phosphotransferase (fwd) (R03840[d]_FWD)
   5'-Dephospho-DNA + ATP -> 5'-Phospho-DNA + ADP  (d)
   Genes: GRMZM2G111510

3659. ATP 5'-dephosphopolynucleotide 5'-phosphotransferase (rev) (R03840[d]_REV)
   5'-Phospho-DNA + ADP -> 5'-Dephospho-DNA + ATP  (d)
   Genes: GRMZM2G111510

3660. Protein-glutamine amine gamma-glutamyltransferase (fwd) (R03983[c]_FWD)
   Alkylamine + Protein Glutamine -> Protein N5-Alkylglutamine + Ammonia  (cytosol)
   Genes: tgz15

3661. Protein-glutamine amine gamma-glutamyltransferase (rev) (R03983[c]_REV)
   Protein N5-Alkylglutamine + Ammonia -> Alkylamine + Protein Glutamine  (cytosol)
   Genes: tgz15

3662. Protein-glutamine amine gamma-glutamyltransferase (fwd) (R03983[d]_FWD)
   Alkylamine + Protein Glutamine -> Protein N5-Alkylglutamine + Ammonia  (d)
   Genes: tgz15

3663. Protein-glutamine amine gamma-glutamyltransferase (rev) (R03983[d]_REV)
   Protein N5-Alkylglutamine + Ammonia -> Alkylamine + Protein Glutamine  (d)
   Genes: tgz15

3664. S-(2-Hydroxyacyl)glutathione hydrolase (fwd) (R04090[c]_FWD)
   2-Hydroxyacyl-Glutathiones + H2O -> 2-Hydroxy Carboxylate + Glutathione  (cytosol)
   Genes: GRMZM2G120300 or GRMZM5G816356 or GRMZM2G120300 or GRMZM2G150533 or GRMZM2G120300 or GRMZM2G031825 or GRMZM5G816356 or GRMZM2G150533 or GRMZM5G816356 or GRMZM2G031825 or GRMZM2G150533 or GRMZM2G031825

3665. S-(2-Hydroxyacyl)glutathione hydrolase (rev) (R04090[c]_REV)
   2-Hydroxy Carboxylate + Glutathione -> 2-Hydroxyacyl-Glutathiones + H2O  (cytosol)
   Genes: GRMZM2G120300 or GRMZM5G816356 or GRMZM2G120300 or GRMZM2G150533 or GRMZM2G120300 or GRMZM2G031825 or GRMZM5G816356 or GRMZM2G150533 or GRMZM5G816356 or GRMZM2G031825 or GRMZM2G150533 or GRMZM2G031825

3666. S-(2-Hydroxyacyl)glutathione hydrolase (fwd) (R04090[d]_FWD)
   2-Hydroxyacyl-Glutathiones + H2O -> 2-Hydroxy Carboxylate + Glutathione  (d)
   Genes: GRMZM2G120300 or GRMZM5G816356 or GRMZM2G120300 or GRMZM2G150533 or GRMZM2G120300 or GRMZM2G031825 or GRMZM5G816356 or GRMZM2G150533 or GRMZM5G816356 or GRMZM2G031825 or GRMZM2G150533 or GRMZM2G031825

3667. S-(2-Hydroxyacyl)glutathione hydrolase (rev) (R04090[d]_REV)
   2-Hydroxy Carboxylate + Glutathione -> 2-Hydroxyacyl-Glutathiones + H2O  (d)
   Genes: GRMZM2G120300 or GRMZM5G816356 or GRMZM2G120300 or GRMZM2G150533 or GRMZM2G120300 or GRMZM2G031825 or GRMZM5G816356 or GRMZM2G150533 or GRMZM5G816356 or GRMZM2G031825 or GRMZM2G150533 or GRMZM2G031825

3668. 3-Phospho-D-erythronate hydro-lyase (fwd) (R04206[c]_FWD)
   3-Phospho-D-Erythronate -> Phosphoenol-4-Deoxy-3-Tetrulosonate + H2O  (cytosol)
   Genes: GRMZM2G481529

3669. 3-Phospho-D-erythronate hydro-lyase (rev) (R04206[c]_REV)
   Phosphoenol-4-Deoxy-3-Tetrulosonate + H2O -> 3-Phospho-D-Erythronate  (cytosol)
   Genes: GRMZM2G481529

3670. 3-Phospho-D-erythronate hydro-lyase (fwd) (R04206[d]_FWD)
   3-Phospho-D-Erythronate -> Phosphoenol-4-Deoxy-3-Tetrulosonate + H2O  (d)
   Genes: GRMZM2G481529

3671. 3-Phospho-D-erythronate hydro-lyase (rev) (R04206[d]_REV)
   Phosphoenol-4-Deoxy-3-Tetrulosonate + H2O -> 3-Phospho-D-Erythronate  (d)
   Genes: GRMZM2G481529

3672. Peptidylproline cis-trans-isomerase (fwd) (R04273[p]_FWD)
   Peptidylproline (Omega=180) -> Peptidylproline (Omega=0)  (compartment p)
   Genes: GRMZM2G007486 or GRMZM2G057329 or GRMZM2G153991 or GRMZM2G115757 or GRMZM2G031204 or GRMZM2G118687 or GRMZM2G397044 or GRMZM2G076544 or GRMZM2G087570 or GRMZM2G048277 or GRMZM2G170397 or GRMZM2G094100 or GRMZM2G146190 or GRMZM2G096585 or GRMZM2G336858 or GRMZM2G015784 or GRMZM2G329306 or GRMZM2G095333 or GRMZM2G084547 or GRMZM2G024811 or GRMZM2G357667 or GRMZM2G133624 or GRMZM2G138572 or GRMZM2G030494 or GRMZM2G155753 or GRMZM2G150337 or GRMZM2G068963 or GRMZM2G035708 or AC196978.5_FGP007 or GRMZM2G393515 or GRMZM2G178287 or GRMZM2G167521 or GRMZM2G132811 or GRMZM2G139210 or GRMZM2G092072 or GRMZM2G070807 or GRMZM2G442244 or GRMZM2G046894 or GRMZM2G006107 or GRMZM2G086243 or GRMZM5G868120 or GRMZM2G135570 or GRMZM2G162388 or GRMZM2G049525 or GRMZM2G036720 or GRMZM2G367206 or GRMZM2G078638 or GRMZM2G117968 or GRMZM2G083977 or GRMZM2G390773 or GRMZM2G371271 or GRMZM2G398275 or GRMZM2G015967 or GRMZM2G121302 or GRMZM2G085885 or GRMZM2G063244 or GRMZM2G158237 or GRMZM2G035922 or GRMZM2G084521 or GRMZM2G326111 or GRMZM2G401848

3673. Peptidylproline cis-trans-isomerase (rev) (R04273[p]_REV)
   Peptidylproline (Omega=0) -> Peptidylproline (Omega=180)  (compartment p)
   Genes: GRMZM2G007486 or GRMZM2G057329 or GRMZM2G153991 or GRMZM2G115757 or GRMZM2G031204 or GRMZM2G118687 or GRMZM2G397044 or GRMZM2G076544 or GRMZM2G087570 or GRMZM2G048277 or GRMZM2G170397 or GRMZM2G094100 or GRMZM2G146190 or GRMZM2G096585 or GRMZM2G336858 or GRMZM2G015784 or GRMZM2G329306 or GRMZM2G095333 or GRMZM2G084547 or GRMZM2G024811 or GRMZM2G357667 or GRMZM2G133624 or GRMZM2G138572 or GRMZM2G030494 or GRMZM2G155753 or GRMZM2G150337 or GRMZM2G068963 or GRMZM2G035708 or AC196978.5_FGP007 or GRMZM2G393515 or GRMZM2G178287 or GRMZM2G167521 or GRMZM2G132811 or GRMZM2G139210 or GRMZM2G092072 or GRMZM2G070807 or GRMZM2G442244 or GRMZM2G046894 or GRMZM2G006107 or GRMZM2G086243 or GRMZM5G868120 or GRMZM2G135570 or GRMZM2G162388 or GRMZM2G049525 or GRMZM2G036720 or GRMZM2G367206 or GRMZM2G078638 or GRMZM2G117968 or GRMZM2G083977 or GRMZM2G390773 or GRMZM2G371271 or GRMZM2G398275 or GRMZM2G015967 or GRMZM2G121302 or GRMZM2G085885 or GRMZM2G063244 or GRMZM2G158237 or GRMZM2G035922 or GRMZM2G084521 or GRMZM2G326111 or GRMZM2G401848

3674. Peptidylproline cis-trans-isomerase (fwd) (R04273[q]_FWD)
   Peptidylproline (Omega=180) -> Peptidylproline (Omega=0)  (q)
   Genes: GRMZM2G007486 or GRMZM2G057329 or GRMZM2G153991 or GRMZM2G115757 or GRMZM2G031204 or GRMZM2G118687 or GRMZM2G397044 or GRMZM2G076544 or GRMZM2G087570 or GRMZM2G048277 or GRMZM2G170397 or GRMZM2G094100 or GRMZM2G146190 or GRMZM2G096585 or GRMZM2G336858 or GRMZM2G015784 or GRMZM2G329306 or GRMZM2G095333 or GRMZM2G084547 or GRMZM2G024811 or GRMZM2G357667 or GRMZM2G133624 or GRMZM2G138572 or GRMZM2G030494 or GRMZM2G155753 or GRMZM2G150337 or GRMZM2G068963 or GRMZM2G035708 or AC196978.5_FGP007 or GRMZM2G393515 or GRMZM2G178287 or GRMZM2G167521 or GRMZM2G132811 or GRMZM2G139210 or GRMZM2G092072 or GRMZM2G070807 or GRMZM2G442244 or GRMZM2G046894 or GRMZM2G006107 or GRMZM2G086243 or GRMZM5G868120 or GRMZM2G135570 or GRMZM2G162388 or GRMZM2G049525 or GRMZM2G036720 or GRMZM2G367206 or GRMZM2G078638 or GRMZM2G117968 or GRMZM2G083977 or GRMZM2G390773 or GRMZM2G371271 or GRMZM2G398275 or GRMZM2G015967 or GRMZM2G121302 or GRMZM2G085885 or GRMZM2G063244 or GRMZM2G158237 or GRMZM2G035922 or GRMZM2G084521 or GRMZM2G326111 or GRMZM2G401848

3675. Peptidylproline cis-trans-isomerase (rev) (R04273[q]_REV)
   Peptidylproline (Omega=0) -> Peptidylproline (Omega=180)  (q)
   Genes: GRMZM2G007486 or GRMZM2G057329 or GRMZM2G153991 or GRMZM2G115757 or GRMZM2G031204 or GRMZM2G118687 or GRMZM2G397044 or GRMZM2G076544 or GRMZM2G087570 or GRMZM2G048277 or GRMZM2G170397 or GRMZM2G094100 or GRMZM2G146190 or GRMZM2G096585 or GRMZM2G336858 or GRMZM2G015784 or GRMZM2G329306 or GRMZM2G095333 or GRMZM2G084547 or GRMZM2G024811 or GRMZM2G357667 or GRMZM2G133624 or GRMZM2G138572 or GRMZM2G030494 or GRMZM2G155753 or GRMZM2G150337 or GRMZM2G068963 or GRMZM2G035708 or AC196978.5_FGP007 or GRMZM2G393515 or GRMZM2G178287 or GRMZM2G167521 or GRMZM2G132811 or GRMZM2G139210 or GRMZM2G092072 or GRMZM2G070807 or GRMZM2G442244 or GRMZM2G046894 or GRMZM2G006107 or GRMZM2G086243 or GRMZM5G868120 or GRMZM2G135570 or GRMZM2G162388 or GRMZM2G049525 or GRMZM2G036720 or GRMZM2G367206 or GRMZM2G078638 or GRMZM2G117968 or GRMZM2G083977 or GRMZM2G390773 or GRMZM2G371271 or GRMZM2G398275 or GRMZM2G015967 or GRMZM2G121302 or GRMZM2G085885 or GRMZM2G063244 or GRMZM2G158237 or GRMZM2G035922 or GRMZM2G084521 or GRMZM2G326111 or GRMZM2G401848

3676. (fwd) (R04521[q]_FWD)
   13(S)-Hpot + 2 H+ -> (9Z)-(13S)-12,13-Epoxyoctadeca-9,11-Dienoic Acid + H2O  (q)
   Genes: GRMZM2G033098 or GRMZM2G067225 or GRMZM2G002178 or GRMZM2G168404 or GRMZM2G072653 or GRMZM2G376661

3677. (rev) (R04521[q]_REV)
   (9Z)-(13S)-12,13-Epoxyoctadeca-9,11-Dienoic Acid + H2O -> 13(S)-Hpot + 2 H+  (q)
   Genes: GRMZM2G033098 or GRMZM2G067225 or GRMZM2G002178 or GRMZM2G168404 or GRMZM2G072653 or GRMZM2G376661

3678. CMP-N-acetylneuraminate neolactotetraosylceramide alpha-2,3-sialyltransferase (fwd) (R04656[c]_FWD)
   Beta-D-Galactosyl-(1-4)-N-Acetyl-Beta-D-Glucosaminyl-(1-3)-Beta-D-Galactosyl-(1-4)-Beta-D-Glucosyl-(1-1)-Ceramide + CMP-N-Acetyl-Neuraminate -> Acetylneuraminyl-23-Beta-D-Galactosyl-Et + CMP  (cytosol)
   Genes: GRMZM2G414503 or GRMZM2G316534 or GRMZM2G414503 or GRMZM2G005680 or GRMZM2G414503 or GRMZM2G119791 or GRMZM2G414503 or GRMZM2G111975 or GRMZM2G414503 or GRMZM2G166622 or GRMZM2G316534 or GRMZM2G005680 or GRMZM2G316534 or GRMZM2G119791 or GRMZM2G316534 or GRMZM2G111975 or GRMZM2G316534 or GRMZM2G166622 or GRMZM2G005680 or GRMZM2G119791 or GRMZM2G005680 or GRMZM2G111975 or GRMZM2G005680 or GRMZM2G166622 or GRMZM2G119791 or GRMZM2G111975 or GRMZM2G119791 or GRMZM2G166622 or GRMZM2G111975 or GRMZM2G166622

3679. CMP-N-acetylneuraminate neolactotetraosylceramide alpha-2,3-sialyltransferase (rev) (R04656[c]_REV)
   Acetylneuraminyl-23-Beta-D-Galactosyl-Et + CMP -> Beta-D-Galactosyl-(1-4)-N-Acetyl-Beta-D-Glucosaminyl-(1-3)-Beta-D-Galactosyl-(1-4)-Beta-D-Glucosyl-(1-1)-Ceramide + CMP-N-Acetyl-Neuraminate  (cytosol)
   Genes: GRMZM2G414503 or GRMZM2G316534 or GRMZM2G414503 or GRMZM2G005680 or GRMZM2G414503 or GRMZM2G119791 or GRMZM2G414503 or GRMZM2G111975 or GRMZM2G414503 or GRMZM2G166622 or GRMZM2G316534 or GRMZM2G005680 or GRMZM2G316534 or GRMZM2G119791 or GRMZM2G316534 or GRMZM2G111975 or GRMZM2G316534 or GRMZM2G166622 or GRMZM2G005680 or GRMZM2G119791 or GRMZM2G005680 or GRMZM2G111975 or GRMZM2G005680 or GRMZM2G166622 or GRMZM2G119791 or GRMZM2G111975 or GRMZM2G119791 or GRMZM2G166622 or GRMZM2G111975 or GRMZM2G166622

3680. CMP-N-acetylneuraminate neolactotetraosylceramide alpha-2,3-sialyltransferase (fwd) (R04656[d]_FWD)
   Beta-D-Galactosyl-(1-4)-N-Acetyl-Beta-D-Glucosaminyl-(1-3)-Beta-D-Galactosyl-(1-4)-Beta-D-Glucosyl-(1-1)-Ceramide + CMP-N-Acetyl-Neuraminate -> Acetylneuraminyl-23-Beta-D-Galactosyl-Et + CMP  (d)
   Genes: GRMZM2G414503 or GRMZM2G316534 or GRMZM2G414503 or GRMZM2G005680 or GRMZM2G414503 or GRMZM2G119791 or GRMZM2G414503 or GRMZM2G111975 or GRMZM2G414503 or GRMZM2G166622 or GRMZM2G316534 or GRMZM2G005680 or GRMZM2G316534 or GRMZM2G119791 or GRMZM2G316534 or GRMZM2G111975 or GRMZM2G316534 or GRMZM2G166622 or GRMZM2G005680 or GRMZM2G119791 or GRMZM2G005680 or GRMZM2G111975 or GRMZM2G005680 or GRMZM2G166622 or GRMZM2G119791 or GRMZM2G111975 or GRMZM2G119791 or GRMZM2G166622 or GRMZM2G111975 or GRMZM2G166622

3681. CMP-N-acetylneuraminate neolactotetraosylceramide alpha-2,3-sialyltransferase (rev) (R04656[d]_REV)
   Acetylneuraminyl-23-Beta-D-Galactosyl-Et + CMP -> Beta-D-Galactosyl-(1-4)-N-Acetyl-Beta-D-Glucosaminyl-(1-3)-Beta-D-Galactosyl-(1-4)-Beta-D-Glucosyl-(1-1)-Ceramide + CMP-N-Acetyl-Neuraminate  (d)
   Genes: GRMZM2G414503 or GRMZM2G316534 or GRMZM2G414503 or GRMZM2G005680 or GRMZM2G414503 or GRMZM2G119791 or GRMZM2G414503 or GRMZM2G111975 or GRMZM2G414503 or GRMZM2G166622 or GRMZM2G316534 or GRMZM2G005680 or GRMZM2G316534 or GRMZM2G119791 or GRMZM2G316534 or GRMZM2G111975 or GRMZM2G316534 or GRMZM2G166622 or GRMZM2G005680 or GRMZM2G119791 or GRMZM2G005680 or GRMZM2G111975 or GRMZM2G005680 or GRMZM2G166622 or GRMZM2G119791 or GRMZM2G111975 or GRMZM2G119791 or GRMZM2G166622 or GRMZM2G111975 or GRMZM2G166622

3682. Hydroxycinnamoyl-CoA anthocyanidin 3,5-diglucoside 5-O-glucoside-6'''-O-hydroxycinnamoyltransferase (fwd) (R05163[c]_FWD)
   Anthocyanidin-3,5-Diglucoside + Hydroxycinnamoyl-CoA -> Anthocyanidin 3-Glucoside-5-Hydroxycinnamoylglucoside + CoA  (cytosol)
   Genes: GRMZM2G341253 or GRMZM2G075513 or GRMZM2G341253 or GRMZM2G436404 or GRMZM2G341253 or GRMZM5G882427 or GRMZM2G075513 or GRMZM2G436404 or GRMZM2G075513 or GRMZM5G882427 or GRMZM2G436404 or GRMZM5G882427

3683. Hydroxycinnamoyl-CoA anthocyanidin 3,5-diglucoside 5-O-glucoside-6'''-O-hydroxycinnamoyltransferase (rev) (R05163[c]_REV)
   Anthocyanidin 3-Glucoside-5-Hydroxycinnamoylglucoside + CoA -> Anthocyanidin-3,5-Diglucoside + Hydroxycinnamoyl-CoA  (cytosol)
   Genes: GRMZM2G341253 or GRMZM2G075513 or GRMZM2G341253 or GRMZM2G436404 or GRMZM2G341253 or GRMZM5G882427 or GRMZM2G075513 or GRMZM2G436404 or GRMZM2G075513 or GRMZM5G882427 or GRMZM2G436404 or GRMZM5G882427

3684. Hydroxycinnamoyl-CoA anthocyanidin 3,5-diglucoside 5-O-glucoside-6'''-O-hydroxycinnamoyltransferase (fwd) (R05163[d]_FWD)
   Anthocyanidin-3,5-Diglucoside + Hydroxycinnamoyl-CoA -> Anthocyanidin 3-Glucoside-5-Hydroxycinnamoylglucoside + CoA  (d)
   Genes: GRMZM2G341253 or GRMZM2G075513 or GRMZM2G341253 or GRMZM2G436404 or GRMZM2G341253 or GRMZM5G882427 or GRMZM2G075513 or GRMZM2G436404 or GRMZM2G075513 or GRMZM5G882427 or GRMZM2G436404 or GRMZM5G882427

3685. Hydroxycinnamoyl-CoA anthocyanidin 3,5-diglucoside 5-O-glucoside-6'''-O-hydroxycinnamoyltransferase (rev) (R05163[d]_REV)
   Anthocyanidin 3-Glucoside-5-Hydroxycinnamoylglucoside + CoA -> Anthocyanidin-3,5-Diglucoside + Hydroxycinnamoyl-CoA  (d)
   Genes: GRMZM2G341253 or GRMZM2G075513 or GRMZM2G341253 or GRMZM2G436404 or GRMZM2G341253 or GRMZM5G882427 or GRMZM2G075513 or GRMZM2G436404 or GRMZM2G075513 or GRMZM5G882427 or GRMZM2G436404 or GRMZM5G882427

3686. 4beta-hydroxymethyl-4alpha-methyl-5alpha-cholest-7-en-3beta-ol,NADH oxygen oxidoreductase (hydroxylating) (fwd) (R05733[c]_FWD)
   4Beta-Hydroxymethyl-4Alpha-Methyl-5Alpha-Cholest-7-En-3Beta-Ol + Oxygen + H+ + NADH -> 3Beta-Hydroxy-4Beta-Methyl-5Alpha-Cholest-7-Ene-4Alpha-Carbaldehyde + 2 H2O + NAD  (cytosol)
   Genes: GRMZM2G176301 or GRMZM2G127067 or GRMZM2G176301 or GRMZM2G066321 or GRMZM2G127067 or GRMZM2G066321

3687. 4beta-hydroxymethyl-4alpha-methyl-5alpha-cholest-7-en-3beta-ol,NADH oxygen oxidoreductase (hydroxylating) (rev) (R05733[c]_REV)
   3Beta-Hydroxy-4Beta-Methyl-5Alpha-Cholest-7-Ene-4Alpha-Carbaldehyde + 2 H2O + NAD -> 4Beta-Hydroxymethyl-4Alpha-Methyl-5Alpha-Cholest-7-En-3Beta-Ol + Oxygen + H+ + NADH  (cytosol)
   Genes: GRMZM2G176301 or GRMZM2G127067 or GRMZM2G176301 or GRMZM2G066321 or GRMZM2G127067 or GRMZM2G066321

3688. 4,4-dimethyl-5a-cholest-7-en-3b-ol,hydrogen-donor oxygen oxidoreductase (hydroxylating) (rev) (R05736[c]_REV)
   H2O + NADP + 4Beta-Hydroxymethyl-4Alpha-Methyl-5Alpha-Cholest-7-En-3Beta-Ol -> 4,4-Dimethyl-5Alpha-Cholest-7-En-3Beta-Ol + Oxygen + H+ + NADPH  (cytosol)
   Genes: GRMZM2G176301 or GRMZM2G127067 or GRMZM2G176301 or GRMZM2G066321 or GRMZM2G127067 or GRMZM2G066321

3689. 4,4-dimethyl-5a-cholest-7-en-3b-ol,hydrogen-donor oxygen oxidoreductase (hydroxylating) (fwd) (R05736[c]_FWD)
   4,4-Dimethyl-5Alpha-Cholest-7-En-3Beta-Ol + Oxygen + H+ + NADPH -> H2O + NADP + 4Beta-Hydroxymethyl-4Alpha-Methyl-5Alpha-Cholest-7-En-3Beta-Ol  (cytosol)
   Genes: GRMZM2G176301 or GRMZM2G127067 or GRMZM2G176301 or GRMZM2G066321 or GRMZM2G127067 or GRMZM2G066321

3690. 3beta-hydroxy-4beta-methyl-5alpha-cholest-7-ene-4alpha-carbaldehyde,NADH oxygen oxidoreductase (hydroxylating) (fwd) (R05734[c]_FWD)
   Oxygen + H+ + NADH + 3Beta-Hydroxy-4Beta-Methyl-5Alpha-Cholest-7-Ene-4Alpha-Carbaldehyde -> 3Beta-Hydroxy-4Beta-Methyl-5Alpha-Cholest-7-Ene-4Alpha-Carboxylate + H2O + NAD  (cytosol)
   Genes: GRMZM2G066321 or GRMZM2G127067 or GRMZM2G066321 or GRMZM2G176301 or GRMZM2G127067 or GRMZM2G176301

3691. 3beta-hydroxy-4beta-methyl-5alpha-cholest-7-ene-4alpha-carbaldehyde,NADH oxygen oxidoreductase (hydroxylating) (rev) (R05734[c]_REV)
   3Beta-Hydroxy-4Beta-Methyl-5Alpha-Cholest-7-Ene-4Alpha-Carboxylate + H2O + NAD -> Oxygen + H+ + NADH + 3Beta-Hydroxy-4Beta-Methyl-5Alpha-Cholest-7-Ene-4Alpha-Carbaldehyde  (cytosol)
   Genes: GRMZM2G066321 or GRMZM2G127067 or GRMZM2G066321 or GRMZM2G176301 or GRMZM2G127067 or GRMZM2G176301

3692. 4beta-hydroxymethyl-4alpha-methyl-5alpha-cholest-7-en-3beta-ol,NADH oxygen oxidoreductase (hydroxylating) (fwd) (R05733[d]_FWD)
   4Beta-Hydroxymethyl-4Alpha-Methyl-5Alpha-Cholest-7-En-3Beta-Ol + Oxygen + H+ + NADH -> 3Beta-Hydroxy-4Beta-Methyl-5Alpha-Cholest-7-Ene-4Alpha-Carbaldehyde + 2 H2O + NAD  (d)
   Genes: GRMZM2G176301 or GRMZM2G127067 or GRMZM2G176301 or GRMZM2G066321 or GRMZM2G127067 or GRMZM2G066321

3693. 4beta-hydroxymethyl-4alpha-methyl-5alpha-cholest-7-en-3beta-ol,NADH oxygen oxidoreductase (hydroxylating) (rev) (R05733[d]_REV)
   3Beta-Hydroxy-4Beta-Methyl-5Alpha-Cholest-7-Ene-4Alpha-Carbaldehyde + 2 H2O + NAD -> 4Beta-Hydroxymethyl-4Alpha-Methyl-5Alpha-Cholest-7-En-3Beta-Ol + Oxygen + H+ + NADH  (d)
   Genes: GRMZM2G176301 or GRMZM2G127067 or GRMZM2G176301 or GRMZM2G066321 or GRMZM2G127067 or GRMZM2G066321

3694. 4,4-dimethyl-5a-cholest-7-en-3b-ol,hydrogen-donor oxygen oxidoreductase (hydroxylating) (rev) (R05736[d]_REV)
   H2O + NADP + 4Beta-Hydroxymethyl-4Alpha-Methyl-5Alpha-Cholest-7-En-3Beta-Ol -> 4,4-Dimethyl-5Alpha-Cholest-7-En-3Beta-Ol + Oxygen + H+ + NADPH  (d)
   Genes: GRMZM2G176301 or GRMZM2G127067 or GRMZM2G176301 or GRMZM2G066321 or GRMZM2G127067 or GRMZM2G066321

3695. 4,4-dimethyl-5a-cholest-7-en-3b-ol,hydrogen-donor oxygen oxidoreductase (hydroxylating) (fwd) (R05736[d]_FWD)
   4,4-Dimethyl-5Alpha-Cholest-7-En-3Beta-Ol + Oxygen + H+ + NADPH -> H2O + NADP + 4Beta-Hydroxymethyl-4Alpha-Methyl-5Alpha-Cholest-7-En-3Beta-Ol  (d)
   Genes: GRMZM2G176301 or GRMZM2G127067 or GRMZM2G176301 or GRMZM2G066321 or GRMZM2G127067 or GRMZM2G066321

3696. 3beta-hydroxy-4beta-methyl-5alpha-cholest-7-ene-4alpha-carbaldehyde,NADH oxygen oxidoreductase (hydroxylating) (fwd) (R05734[d]_FWD)
   Oxygen + H+ + NADH + 3Beta-Hydroxy-4Beta-Methyl-5Alpha-Cholest-7-Ene-4Alpha-Carbaldehyde -> 3Beta-Hydroxy-4Beta-Methyl-5Alpha-Cholest-7-Ene-4Alpha-Carboxylate + H2O + NAD  (d)
   Genes: GRMZM2G066321 or GRMZM2G127067 or GRMZM2G066321 or GRMZM2G176301 or GRMZM2G127067 or GRMZM2G176301

3697. 3beta-hydroxy-4beta-methyl-5alpha-cholest-7-ene-4alpha-carbaldehyde,NADH oxygen oxidoreductase (hydroxylating) (rev) (R05734[d]_REV)
   3Beta-Hydroxy-4Beta-Methyl-5Alpha-Cholest-7-Ene-4Alpha-Carboxylate + H2O + NAD -> Oxygen + H+ + NADH + 3Beta-Hydroxy-4Beta-Methyl-5Alpha-Cholest-7-Ene-4Alpha-Carbaldehyde  (d)
   Genes: GRMZM2G066321 or GRMZM2G127067 or GRMZM2G066321 or GRMZM2G176301 or GRMZM2G127067 or GRMZM2G176301

3698. (fwd) (R06137[c]_FWD)
   Cyclic Amidines + H2O -> Cyclic Amide + Ammonia  (cytosol)
   Genes: ACG39857

3699. (rev) (R06137[c]_REV)
   Cyclic Amide + Ammonia -> Cyclic Amidines + H2O  (cytosol)
   Genes: ACG39857

3700. (fwd) (R06137[m]_FWD)
   Cyclic Amidines + H2O -> Cyclic Amide + Ammonia  (mitochondrion)
   Genes: ACG39857

3701. (rev) (R06137[m]_REV)
   Cyclic Amide + Ammonia -> Cyclic Amidines + H2O  (mitochondrion)
   Genes: ACG39857

3702. (fwd) (R06137[p]_FWD)
   Cyclic Amidines + H2O -> Cyclic Amide + Ammonia  (compartment p)
   Genes: ACG39857

3703. (rev) (R06137[p]_REV)
   Cyclic Amide + Ammonia -> Cyclic Amidines + H2O  (compartment p)
   Genes: ACG39857

3704. (fwd) (R06137[x]_FWD)
   Cyclic Amidines + H2O -> Cyclic Amide + Ammonia  (compartment x)
   Genes: ACG39857

3705. (rev) (R06137[x]_REV)
   Cyclic Amide + Ammonia -> Cyclic Amidines + H2O  (compartment x)
   Genes: ACG39857

3706. (fwd) (R06137[d]_FWD)
   Cyclic Amidines + H2O -> Cyclic Amide + Ammonia  (d)
   Genes: ACG39857

3707. (rev) (R06137[d]_REV)
   Cyclic Amide + Ammonia -> Cyclic Amidines + H2O  (d)
   Genes: ACG39857

3708. (fwd) (R06137[n]_FWD)
   Cyclic Amidines + H2O -> Cyclic Amide + Ammonia  (nucleus)
   Genes: ACG39857

3709. (rev) (R06137[n]_REV)
   Cyclic Amide + Ammonia -> Cyclic Amidines + H2O  (nucleus)
   Genes: ACG39857

3710. (fwd) (R06137[q]_FWD)
   Cyclic Amidines + H2O -> Cyclic Amide + Ammonia  (q)
   Genes: ACG39857

3711. (rev) (R06137[q]_REV)
   Cyclic Amide + Ammonia -> Cyclic Amidines + H2O  (q)
   Genes: ACG39857

3712. L-iditol NAD+ 2-oxidoreductase (fwd) (R07145[c]_FWD)
   L-Iditol + NAD -> L-Sorbose + H+ + NADH  (cytosol)
   Genes: GRMZM2G175423

3713. L-iditol NAD+ 2-oxidoreductase (rev) (R07145[c]_REV)
   L-Sorbose + H+ + NADH -> L-Iditol + NAD  (cytosol)
   Genes: GRMZM2G175423

3714. L-iditol NAD+ 2-oxidoreductase (fwd) (R07145[d]_FWD)
   L-Iditol + NAD -> L-Sorbose + H+ + NADH  (d)
   Genes: GRMZM2G175423

3715. L-iditol NAD+ 2-oxidoreductase (rev) (R07145[d]_REV)
   L-Sorbose + H+ + NADH -> L-Iditol + NAD  (d)
   Genes: GRMZM2G175423

3716. 5'-ribonucleotide phosphohydrolase (fwd) (R07297[c]_FWD)
   5'-Ribonucleotide + H2O -> Ribonucleoside + Orthophosphate  (cytosol)
   Genes: GRMZM2G025072 or GRMZM2G078656

3717. 5'-ribonucleotide phosphohydrolase (rev) (R07297[c]_REV)
   Ribonucleoside + Orthophosphate -> 5'-Ribonucleotide + H2O  (cytosol)
   Genes: GRMZM2G025072 or GRMZM2G078656

3718. 5'-ribonucleotide phosphohydrolase (fwd) (R07297[d]_FWD)
   5'-Ribonucleotide + H2O -> Ribonucleoside + Orthophosphate  (d)
   Genes: GRMZM2G025072 or GRMZM2G078656

3719. 5'-ribonucleotide phosphohydrolase (rev) (R07297[d]_REV)
   Ribonucleoside + Orthophosphate -> 5'-Ribonucleotide + H2O  (d)
   Genes: GRMZM2G025072 or GRMZM2G078656

3720. n-alkanal NADP+ 2-oxidoreductase (fwd) (R07350[c]_FWD)
   N-Alkanal + NADP -> Alk-2-Enal + H+ + NADPH  (cytosol)
   Genes: GRMZM2G026855

3721. n-alkanal NADP+ 2-oxidoreductase (rev) (R07350[c]_REV)
   Alk-2-Enal + H+ + NADPH -> N-Alkanal + NADP  (cytosol)
   Genes: GRMZM2G026855

3722. n-alkanal NADP+ 2-oxidoreductase (fwd) (R07350[d]_FWD)
   N-Alkanal + NADP -> Alk-2-Enal + H+ + NADPH  (d)
   Genes: GRMZM2G026855

3723. n-alkanal NADP+ 2-oxidoreductase (rev) (R07350[d]_REV)
   Alk-2-Enal + H+ + NADPH -> N-Alkanal + NADP  (d)
   Genes: GRMZM2G026855

3724. cis-stilbene-oxide hydrolase (fwd) (R07627[c]_FWD)
   Cis-Stilbene Oxide + H2O -> (+)-(1R,2R)-1,2-Diphenylethane-1,2-Diol  (cytosol)
   Genes: GRMZM2G143258 or GRMZM2G133407 or GRMZM2G143258 or GRMZM2G021410 or GRMZM2G133407 or GRMZM2G021410

3725. cis-stilbene-oxide hydrolase (rev) (R07627[c]_REV)
   (+)-(1R,2R)-1,2-Diphenylethane-1,2-Diol -> Cis-Stilbene Oxide + H2O  (cytosol)
   Genes: GRMZM2G143258 or GRMZM2G133407 or GRMZM2G143258 or GRMZM2G021410 or GRMZM2G133407 or GRMZM2G021410

3726. cis-stilbene-oxide hydrolase (fwd) (R07627[d]_FWD)
   Cis-Stilbene Oxide + H2O -> (+)-(1R,2R)-1,2-Diphenylethane-1,2-Diol  (d)
   Genes: GRMZM2G143258 or GRMZM2G133407 or GRMZM2G143258 or GRMZM2G021410 or GRMZM2G133407 or GRMZM2G021410

3727. cis-stilbene-oxide hydrolase (rev) (R07627[d]_REV)
   (+)-(1R,2R)-1,2-Diphenylethane-1,2-Diol -> Cis-Stilbene Oxide + H2O  (d)
   Genes: GRMZM2G143258 or GRMZM2G133407 or GRMZM2G143258 or GRMZM2G021410 or GRMZM2G133407 or GRMZM2G021410